One subsystem of PSTv6 (gregmedlock/psy_recon), a genome-scale metabolic model of an organism or community that the file does not name: 5 reactions and 5 genes.

reaction | equation | compartment | EC | gene rule | PMID
adenosylhomocysteinase | H2O + S-Adenosyl-homocysteine ⇌ Adenosine + Homocysteine | cytosol | 3.3.1.1 | PSPTO_5068 | -
5-methyltetrahydropteroyltriglutamate-homocysteine S-methyltransferase | 5-Methyltetrahydropteroyltri-L-glutamate + Homocysteine ⇌ Tetrahydropteroyltri-L-glutamate + L-Methionine | cytosol | 2.1.1.14 | PSPTO_4179 | -
methionine adenosyltransferase | H2O + ATP + L-Methionine → Phosphate + S-Adenosyl-L-methionine + PPi | cytosol | 2.5.1.6 | PSPTO_0383 | -
Adenosylmethionine decarboxylase | H+ + S-Adenosyl-L-methionine → CO2 + S-Adenosylmethioninamine | cytosol | 4.1.1.50 | PSPTO_0598 | -
L-methionine-S-oxide reductase (trdrd) | H2O + trdox + L-Methionine ⇌ L-Methionine S-oxide + trdrd | cytosol | 1.8.4.13, 1.8.4.14 | PSPTO_0405 | -

Subsystem: Methionine metabolism